Cardiolipin Biosynthesis CL(18:1(9Z)/18:0/20:5(5Z,8Z,11Z,14Z,17Z)/14:0) (SMP0291970)

Organism: Mus musculus
Category: Metabolite Pathway / Metabolic

Description:
Cardiolipin (CL) is an important component of the inner mitochondrial membrane where it constitutes about 20% of the total lipid composition. It is essential for the optimal function of numerous enzymes that are involved in mitochondrial energy metabolism (Wikipedia). Cardiolipin biosynthesis occurs mainly in the mitochondria, but there also exists an alternative synthesis route for CDP-diacylglycerol that takes place in the endoplasmic reticulum. This second route may supplement this pathway. All membrane-localized enzymes are coloured dark green in the image. First, dihydroxyacetone phosphate (or glycerone phosphate) from glycolysis is used by the cytosolic enzyme glycerol-3-phosphate dehydrogenase [NAD(+)] to synthesize sn-glycerol 3-phosphate. Second, the mitochondrial outer membrane enzyme glycerol-3-phosphate acyltransferase esterifies an acyl-group to the sn-1 position of sn-glycerol 3-phosphate to form 1-acyl-sn-glycerol 3-phosphate (lysophosphatidic acid or LPA). Third, the enzyme 1-acyl-sn-glycerol-3-phosphate acyltransferase converts LPA into phosphatidic acid (PA or 1,2-diacyl-sn-glycerol 3-phosphate) by esterifying an acyl-group to the sn-2 position of the glycerol backbone. PA is then transferred to the inner mitochondrial membrane to continue cardiolipin synthesis. Fourth, magnesium-dependent phosphatidate cytidylyltransferase catalyzes the conversion of PA into CDP-diacylglycerol. Fifth, CDP-diacylglycerol--glycerol-3-phosphate 3-phosphatidyltransferase synthesizes phosphatidylglycerophosphate (PGP). Sixth, phosphatidylglycerophosphatase and protein-tyrosine phosphatase dephosphorylates PGP to form phosphatidylglycerol (PG). Last, cardiolipin synthase catalyzes the synthesis of cardiolipin by transferring a phosphatidyl group from a second CDP-diacylglycerol to PG. It requires a divalent metal cation cofactor.

Reactions among these elements:
1. Dihydroxyacetone phosphate + NADH => Glycerol 3-phosphate + NAD; catalysed by Glycerol-3-phosphate dehydrogenase [NAD(+)], cytoplasmic (Gpd1)
2. Oleoyl-CoA + Glycerol 3-phosphate => Coenzyme A + LysoPA(18:1(9Z)/0:0); catalysed by Glycerol-3-phosphate acyltransferase (Gpam), glycerol-3-phosphate acyltransferase
3. LysoPA(18:1(9Z)/0:0) + Stearoyl-CoA => PA(18:1(9Z)/18:0) + Coenzyme A; catalysed by 1-Acyl-sn-glycerol-3-phosphate acyltransferase epsilon (Agpat5)
4. Cytidine triphosphate + PA(18:1(9Z)/18:0) => Pyrophosphate + CDP-DG(18:1(9Z)/18:0); catalysed by Phosphatidate cytidylyltransferase 2 (Cds2)
5. CDP-DG(18:1(9Z)/18:0) + Glycerol 3-phosphate => PGP(18:1(9Z)/18:0) + Cytidine monophosphate; catalysed by CDP-diacylglycerol--glycerol-3-phosphate 3-phosphatidyltransferase, mitochondrial (Pgs1)

Proteins:
Glycerol-3-phosphate dehydrogenase [NAD(+)], cytoplasmic (Gpd1, P13707); Glycerol-3-phosphate dehydrogenase [NAD(+)], cytoplasmic (Gpd1, Q5DTS5); 1-Acyl-sn-glycerol-3-phosphate acyltransferase epsilon (Agpat5, Q9D1E8); 1-acyl-sn-glycerol-3-phosphate acyltransferase epsilon (Agpat5, Q8CGN6); Phosphatidate cytidylyltransferase 2 (Cds2, Q99L43); Phosphatidate cytidylyltransferase 2 (Cds2, Q6NSU1); CDP-diacylglycerol--glycerol-3-phosphate 3-phosphatidyltransferase, mitochondrial (Pgs1, Q8BHF7); CDP-diacylglycerol--glycerol-3-phosphate 3-phosphatidyltransferase, mitochondrial (Pgs1, Q8R4R7); Phosphatidylglycerophosphatase and protein-tyrosine phosphatase 1 (Ptpmt1, Q66GT5); Phosphatidylglycerophosphatase and protein-tyrosine phosphatase 1 (Ptpmt1, Q9D622); Glycerol-3-phosphate acyltransferase; Cardiolipin synthase

Genes in the diagram:
Gpam, Crls1

Metabolites:
CDP-DG(18:1(9Z)/18:0); Coenzyme A; Cytidine monophosphate; Cytidine triphosphate; Dihydroxyacetone phosphate; Glycerol 3-phosphate; Hydrogen Ion; LysoPA(18:1(9Z)/0:0); NAD; NADH; Oleoyl-CoA; PA(18:1(9Z)/18:0); PG(16:0/16:0); PGP(18:1(9Z)/18:0); Phosphate; Pyrophosphate; Stearoyl-CoA; Water

References:
PMID 3027100, PMID 3755721, PMID 3015943, PMID 1721057, PMID 16682971, PMID 16141072